SRR9205939.asm1 (Gibbons-Lab/2021_microbiome_course_data): Lysine biosynthesis
Organism: an organism or community that the file does not name
6 reactions and 4 genes.
The model file names no subsystems; reactions are grouped by the subsystem or pathway that their identifiers have in BiGG, VMH, KEGG or MetaCyc, so a group may be only a fragment of its pathway.

reaction | equation | compartment | EC | gene rule | PMID
Dihydrodipicolinate reductase (NADH) reversible | 2,3-Dihydrodipicolinate + H+ + Nicotinamide adenine dinucleotide - reduced -> Nicotinamide adenine dinucleotide + 2,3,4,5-Tetrahydrodipicolinate | cytosol | 1.3.1.26 | k141_96_193 | -
L-2,3,4,5-tetrahydrodipicolinate N2-acetyltransferase | Acetyl-CoA + H2O + 2,3,4,5-Tetrahydrodipicolinate <-> Coenzyme A + N-Acetyl-L-2-amino-6-oxopimelate | cytosol | 2.3.1.-, 2.3.1.89 | k141_6_29 | -
E N-acetyl-L,L-diaminopimelate aminotransferase | L-Glutamate + N-Acetyl-L-2-amino-6-oxopimelate <-> 2-Oxoglutarate + N6-Acetyl-LL-2,6-diaminoheptanedioate | cytosol | 2.6.1.- | k141_0_6 | -
AACT | Acetyl-CoA + 2-Oxoglutarate + H2O + 2 H+ <-> Coenzyme A + 2 Hydroxybutane 1 2 4 tricarboxylate C7H7O7 | cytosol | - | k141_98_2 | -
HCITI | 2 Hydroxybutane 1 2 4 tricarboxylate C7H7O7 <-> Homoisocitrate C7H7O7 | cytosol | - | - | -
HICITD | Homoisocitrate C7H7O7 + Nicotinamide adenine dinucleotide <-> 2 Oxoadipate + CO2 + 3 H+ + Nicotinamide adenine dinucleotide - reduced | cytosol | - | k141_98_2 | -